Biosynthesis of secondary metabolites - Streptomyces collinus (part 3 of 3)
KEGG pathway sci01110
Organism: Streptomyces collinus (Prokaryotes > Bacteria > Actinomycetota > Streptomyces)
Genes are placed on KEGG's reference pathway by orthology. The organism may not use every step.
Only part of this genome's gene assignments is listed here.

## Further reactions
- Phosphatidylserine <=> Phosphatidylethanolamine. Phosphatidylserine <=> Phosphatidylethanolamine + CO2 (R02055, EC 4.1.1.65). Catalysed by phosphatidylserine decarboxylase: B446_29745.
- Phosphatidate <=> CDP-diacylglycerol. CTP + Phosphatidate <=> Diphosphate + CDP-diacylglycerol (R01799, EC 2.7.7.41). Catalysed by phosphatidate cytidylyltransferase: B446_26405.
- Phosphatidate <=> 1-Acyl-sn-glycerol 3-phosphate. Phosphatidate + CoA <=> 1-Acyl-sn-glycerol 3-phosphate + Acyl-CoA (R02241, EC 2.3.1.51). Catalysed by 1-acyl-sn-glycerol-3-phosphate acyltransferase: B446_06420, B446_08060, B446_09120, B446_11130.
- Phosphatidylcholine <=> 1,2-Diacyl-sn-glycerol. Phosphatidylcholine + H2O <=> 1,2-Diacyl-sn-glycerol + Choline phosphate (R01312, EC 3.1.4.3). Catalysed by phospholipase C: B446_30530.
- 1,2-Diacyl-sn-glycerol <=> Phosphatidate. ATP + 1,2-Diacyl-sn-glycerol <=> ADP + Phosphatidate (R02240, EC 2.7.1.107). Catalysed by diacylglycerol kinase (ATP): B446_28015.
- Links Triacylglycerol and 1,2-Diacyl-sn-glycerol. Triacylglycerol + CoA <=> 1,2-Diacyl-sn-glycerol + Acyl-CoA (R02251, EC 2.3.1.20). Catalysed by wax synthase / diacylglycerol O-acyltransferase: B446_31770.
- Phosphatidylethanolamine <=> 1,2-Diacyl-sn-glycerol. Phosphatidylethanolamine + H2O <=> 1,2-Diacyl-sn-glycerol + Ethanolamine phosphate (R02052, EC 3.1.4.3). Catalysed by phospholipase C: B446_30530.
- ADP <=> ATP. ATP + NDP <=> ADP + Nucleoside triphosphate (R00331, EC 2.7.4.6). Catalysed by nucleoside-diphosphate kinase: ndk (B446_13840).
- L-Ornithine <=> L-Glutamate 5-semialdehyde. L-Ornithine + 2-Oxoglutarate <=> L-Glutamate 5-semialdehyde + L-Glutamate (R00667, EC 2.6.1.13). Catalysed by ornithine--oxo-acid transaminase: B446_06375, B446_30875.
- L-Glutamate 5-semialdehyde <=> L-Glutamyl 5-phosphate. L-Glutamate 5-semialdehyde + Orthophosphate + NADP+ <=> L-Glutamyl 5-phosphate + NADPH + H+ (R03313, EC 1.2.1.41). Catalysed by glutamate-5-semialdehyde dehydrogenase: proA (B446_13610).
- N-Acetyl-L-glutamate 5-semialdehyde <=> N-Acetyl-L-glutamate 5-phosphate. N-Acetyl-L-glutamate 5-semialdehyde + Orthophosphate + NADP+ <=> N-Acetyl-L-glutamate 5-phosphate + NADPH + H+ (R03443, EC 1.2.1.38). Catalysed by N-acetyl-gamma-glutamyl-phosphate reductase: argC (B446_08185).
- L-Ornithine <=> Putrescine. L-Ornithine <=> Putrescine + CO2 (R00670, EC 4.1.1.17). Catalysed by ornithine decarboxylase: B446_28080.
- N-Methylputrescine <=> 1-Methylpyrrolinium. N-Methylputrescine + Oxygen + H+ <=> 1-Methylpyrrolinium + Hydrogen peroxide + Ammonia (R04027, EC 1.4.3.21). Catalysed by primary-amine oxidase: B446_28565.
- S-Adenosylmethioninamine + Putrescine <=> Spermidine. S-Adenosylmethioninamine + Putrescine <=> 5'-Methylthioadenosine + Spermidine (R01920, EC 2.5.1.16). Catalysed by spermidine synthase: B446_19990.
- sn-Glycerol 3-phosphate <=> Glycerone phosphate. sn-Glycerol 3-phosphate + NAD+ <=> Glycerone phosphate + NADH + H+ (R00842, EC 1.1.1.94). Catalysed by glycerol-3-phosphate dehydrogenase (NAD(P)+): gpsA (B446_26105).
- sn-Glycerol 3-phosphate <=> Glycerone phosphate. sn-Glycerol 3-phosphate + NADP+ <=> Glycerone phosphate + NADPH + H+ (R00844, EC 1.1.1.94). Catalysed by glycerol-3-phosphate dehydrogenase (NAD(P)+): gpsA.
- sn-Glycerol 3-phosphate <=> Glycerone phosphate. sn-Glycerol 3-phosphate + FAD <=> Glycerone phosphate + FADH2 (R00848, EC 1.1.5.3). Catalysed by glycerol-3-phosphate dehydrogenase: B446_03410, B446_08575, B446_22400.
- D-Ribulose 5-phosphate <=> D-Xylulose 5-phosphate (R01529, EC 5.1.3.1). Catalysed by ribulose-phosphate 3-epimerase: B446_07600.
- 2-Polyprenyl-6-methoxy-1,4-benzoquinone <=> 2-Polyprenyl-3-methyl-6-methoxy-1,4-benzoquinone. 2-Polyprenyl-6-methoxy-1,4-benzoquinone + S-Adenosyl-L-methionine <=> 2-Polyprenyl-3-methyl-6-methoxy-1,4-benzoquinone + S-Adenosyl-L-homocysteine (R08774). Catalysed by demethylmenaquinone methyltransferase / 2-methoxy-6-polyprenyl-1,4-benzoquinol methylase: ubiE.
- D-Fructose 6-phosphate <=> D-Fructose 1,6-bisphosphate. ATP + D-Fructose 6-phosphate <=> ADP + D-Fructose 1,6-bisphosphate (R00756, EC 2.7.1.11). Catalysed by ATP-dependent phosphofructokinase / diphosphate-dependent phosphofructokinase: B446_06350, B446_11115, B446_25430.
- D-Fructose 1,6-bisphosphate <=> Glycerone phosphate + D-Glyceraldehyde 3-phosphate (R01068, EC 4.1.2.13). Catalysed by fructose-bisphosphate aldolase, class II: B446_05445, B446_20015.
- D-Glyceraldehyde 3-phosphate <=> Glycerone phosphate (R01015, EC 5.3.1.1). Catalysed by triosephosphate isomerase (TIM): tpiA (B446_10125).
- D-Glyceraldehyde 3-phosphate <=> 3-Phospho-D-glyceroyl phosphate. D-Glyceraldehyde 3-phosphate + Orthophosphate + NAD+ <=> 3-Phospho-D-glyceroyl phosphate + NADH + H+ (R01061, EC 1.2.1.12). Catalysed by glyceraldehyde 3-phosphate dehydrogenase (phosphorylating): B446_03860, B446_05210, B446_10135, B446_29660.
- D-Glyceraldehyde 3-phosphate + D-Fructose 6-phosphate <=> D-Erythrose 4-phosphate + D-Xylulose 5-phosphate. D-Fructose 6-phosphate + D-Glyceraldehyde 3-phosphate <=> D-Erythrose 4-phosphate + D-Xylulose 5-phosphate (R01067, EC 2.2.1.1). Catalysed by transketolase: B446_10045, B446_19835, B446_19840, B446_29905, B446_30435.
- D-Glyceraldehyde 3-phosphate + Sedoheptulose 7-phosphate <=> D-Xylulose 5-phosphate + D-Ribose 5-phosphate. Sedoheptulose 7-phosphate + D-Glyceraldehyde 3-phosphate <=> D-Ribose 5-phosphate + D-Xylulose 5-phosphate (R01641, EC 2.2.1.1). Catalysed by transketolase: B446_10045, B446_19835, B446_19840, B446_29905, B446_30435.
- D-Ribose 5-phosphate <=> 5-Phospho-alpha-D-ribose 1-diphosphate. ATP + D-Ribose 5-phosphate <=> AMP + 5-Phospho-alpha-D-ribose 1-diphosphate (R01049, EC 2.7.6.1). Catalysed by ribose-phosphate pyrophosphokinase: B446_16205, B446_32435.
- D-Ribose 5-phosphate <=> D-Ribulose 5-phosphate (R01056, EC 5.3.1.6). Catalysed by ribose 5-phosphate isomerase B: B446_04830, B446_13920.
- D-Glyceraldehyde 3-phosphate + Sedoheptulose 7-phosphate <=> D-Erythrose 4-phosphate + D-Fructose 6-phosphate. Sedoheptulose 7-phosphate + D-Glyceraldehyde 3-phosphate <=> D-Erythrose 4-phosphate + D-Fructose 6-phosphate (R08575, EC 2.2.1.2). Catalysed by transaldolase: B446_10050, B446_30430.
- D-Fructose 6-phosphate <=> D-Fructose 1,6-bisphosphate. D-Fructose 1,6-bisphosphate + H2O <=> D-Fructose 6-phosphate + Orthophosphate (R00762, EC 3.1.3.11). Catalysed by fructose-1,6-bisphosphatase II: glpX (B446_23625).
- D-Fructose 6-phosphate <=> D-Fructose 1,6-bisphosphate. Diphosphate + D-Fructose 6-phosphate <=> Orthophosphate + D-Fructose 1,6-bisphosphate (R00764, EC 2.7.1.90). Catalysed by ATP-dependent phosphofructokinase / diphosphate-dependent phosphofructokinase: B446_06350, B446_11115, B446_25430.
- 2-Oxoadipate <=> Glutaryl-CoA. 2-Oxoadipate + CoA + NAD+ <=> Glutaryl-CoA + CO2 + NADH + H+ (R01933, EC 1.2.1.-). Catalysed by dihydrolipoyl dehydrogenase: B446_11425.
- Glutaryl-CoA <=> Crotonoyl-CoA. Glutaryl-CoA + Electron-transferring flavoprotein <=> Crotonoyl-CoA + Reduced electron-transferring flavoprotein + CO2 (R02488, EC 1.3.8.6). Catalysed by glutaryl-CoA dehydrogenase: B446_09070.
- N6-(L-1,3-Dicarboxypropyl)-L-lysine <=> L-Lysine. N6-(L-1,3-Dicarboxypropyl)-L-lysine + NAD+ + H2O <=> L-Lysine + 2-Oxoglutarate + NADH + H+ (R00715, EC 1.5.1.7). Catalysed by saccharopine dehydrogenase (NAD+, L-lysine forming): B446_30345.
- Deacetylcephalosporin C <=> Cephalosporin C. Cephalosporin C + H2O <=> Deacetylcephalosporin C + Acetate (R03062, EC 3.1.1.41). Catalysed by cephalosporin-C deacetylase: B446_05075.
- Cephalosporin C <=> (7R)-7-(5-Carboxy-5-oxopentanoyl)aminocephalosporinate. Cephalosporin C + H2O + Oxygen <=> (7R)-7-(5-Carboxy-5-oxopentanoyl)aminocephalosporinate + Ammonia + Hydrogen peroxide (R07400, EC 1.4.3.3). Catalysed by D-amino-acid oxidase: B446_30745.
- 1-Deoxypentalenate <=> Pentalenate. 1-Deoxypentalenate + Reduced ferredoxin + Oxygen <=> Pentalenate + Oxidized ferredoxin + H2O (R10158, EC 1.14.15.11). Catalysed by pentalenic acid synthase: B446_32515.
- 1-Deoxy-11-oxopentalenate <=> Neopentalenolactone D. 1-Deoxy-11-oxopentalenate + NADPH + H+ + Oxygen <=> Neopentalenolactone D + NADP+ + H2O (R10155, EC 1.14.13.171). Catalysed by pentalenolactone D synthase: B446_29680.
- Indole <=> L-Tryptophan. L-Serine + Indole <=> L-Tryptophan + H2O (R00674, EC 4.2.1.20). Catalysed by tryptophan synthase alpha chain: trpA; tryptophan synthase beta chain: B446_10680; tryptophan synthase beta chain: B446_00435, B446_34855.
- Urea <=> Urea-1-carboxylate. ATP + Urea + HCO3- <=> ADP + Orthophosphate + Urea-1-carboxylate (R00774, EC 6.3.4.6). Catalysed by urea/guanidine carboxylase: B446_01065, B446_34230.
- Urea-1-carboxylate <=> CO2. Urea-1-carboxylate + H2O <=> 2 CO2 + 2 Ammonia (R00005, EC 3.5.1.54). Catalysed by allophanate hydrolase: B446_01060, B446_34235.
- L-Arginine <=> L-Citrulline. L-Arginine + H2O <=> L-Citrulline + Ammonia (R00552, EC 3.5.3.6). Catalysed by arginine deiminase: B446_27755.
- L-Arginine <=> Agmatine. L-Arginine <=> Agmatine + CO2 (R00566, EC 4.1.1.19). Catalysed by arginine decarboxylase: B446_02400.
- Agmatine <=> N-Carbamoylputrescine. Agmatine + H2O <=> N-Carbamoylputrescine + Ammonia (R01416, EC 3.5.3.12). Catalysed by agmatine deiminase: B446_25935.
- Propanoyl-CoA <=> (S)-Methylmalonyl-CoA. ATP + Propanoyl-CoA + HCO3- <=> ADP + Orthophosphate + (S)-Methylmalonyl-CoA (R01859, EC 6.4.1.3). Catalysed by acetyl-CoA/propionyl-CoA/long-chain acyl-CoA carboxylase, biotin carboxylase, biotin carboxyl carrier protein: B446_23085; propionyl-CoA/long-chain acyl-CoA carboxylase carboxyl transferase subunit: B446_23110; acyl-CoA carboxylase epsilon subunit: B446_23105.
- Prephenate <=> 3-(4-Hydroxyphenyl)pyruvate. Prephenate + NAD+ <=> 3-(4-Hydroxyphenyl)pyruvate + CO2 + NADH + H+ (R01728, EC 1.3.1.12). Catalysed by prephenate dehydrogenase: B446_09130.
- Isocitrate <=> Oxalosuccinate. Isocitrate + NADP+ <=> Oxalosuccinate + NADPH + H+ (R01899, EC 1.1.1.42). Catalysed by isocitrate dehydrogenase: B446_31275.
- Oxalosuccinate <=> 2-Oxoglutarate. Oxalosuccinate <=> 2-Oxoglutarate + CO2 (R00268, EC 1.1.1.42). Catalysed by isocitrate dehydrogenase: B446_31275.
- (S)-Malate <=> Fumarate. (S)-Malate <=> Fumarate + H2O (R01082, EC 4.2.1.2). Catalysed by fumarate hydratase, class I: B446_23610; fumarate hydratase, class II: fumC (B446_23595).
- D-Glucose 1-phosphate <=> alpha-D-Glucose 6-phosphate (R00959, EC 5.4.2.2). Catalysed by phosphoglucomutase: B446_03740.
- alpha-D-Glucose 6-phosphate <=> beta-D-Glucose 6-phosphate (R02739, EC 5.3.1.9). Catalysed by glucose-6-phosphate isomerase: pgi1 (B446_10110), pgi2 (B446_30415).
- beta-D-Glucose 6-phosphate <=> D-Glucono-1,5-lactone 6-phosphate. beta-D-Glucose 6-phosphate + NADP+ <=> D-Glucono-1,5-lactone 6-phosphate + NADPH + H+ (R02736, EC 1.1.1.363, 1.1.1.49). Catalysed by glucose-6-phosphate 1-dehydrogenase: B446_10055, B446_30425.
- D-Glucono-1,5-lactone 6-phosphate <=> 6-Phospho-D-gluconate. D-Glucono-1,5-lactone 6-phosphate + H2O <=> 6-Phospho-D-gluconate (R02035, EC 3.1.1.31). Catalysed by 6-phosphogluconolactonase: B446_10065; 6-phosphogluconolactonase: B446_32325.
- 6-Phospho-D-gluconate <=> D-Ribulose 5-phosphate. 6-Phospho-D-gluconate + NADP+ <=> D-Ribulose 5-phosphate + CO2 + NADPH + H+ (R01528, EC 1.1.1.44). Catalysed by 6-phosphogluconate dehydrogenase: B446_19175, B446_30410, B446_31735.
- 6-Phospho-D-gluconate <=> D-Ribulose 5-phosphate. 6-Phospho-D-gluconate + NAD+ <=> D-Ribulose 5-phosphate + CO2 + NADH + H+ (R10221, EC 1.1.1.343). Catalysed by 6-phosphogluconate dehydrogenase: B446_19175, B446_30410, B446_31735.
- beta-D-Glucose 6-phosphate <=> D-Glucono-1,5-lactone 6-phosphate. beta-D-Glucose 6-phosphate + NAD+ <=> D-Glucono-1,5-lactone 6-phosphate + NADH + H+ (R10907, EC 1.1.1.363). Catalysed by glucose-6-phosphate 1-dehydrogenase: B446_10055, B446_30425.
- alpha-D-Glucose 6-phosphate <=> beta-D-Fructose 6-phosphate (R02740, EC 5.3.1.9). Catalysed by glucose-6-phosphate isomerase: pgi1, pgi2.
- alpha-D-Glucose 6-phosphate <=> D-Fructose 6-phosphate (R13199, EC 5.3.1.9). Catalysed by glucose-6-phosphate isomerase: pgi1, pgi2.
- D-Glucose 1-phosphate <=> D-Glucose 6-phosphate (R08639, EC 5.4.2.2). Catalysed by phosphoglucomutase: B446_03740.
- D-Glucose 6-phosphate <=> D-Glucose. ATP + D-Glucose <=> ADP + D-Glucose 6-phosphate (R00299, EC 2.7.1.2). Catalysed by glucokinase: B446_05540, B446_11150, B446_17525, B446_29355.
- D-Gluconic acid <=> 6-Phospho-D-gluconate. ATP + D-Gluconic acid <=> ADP + 6-Phospho-D-gluconate (R01737, EC 2.7.1.12). Catalysed by gluconokinase: B446_08680, B446_21230.
- D-Glucose 6-phosphate <=> D-Fructose 6-phosphate (R00771, EC 5.3.1.9). Catalysed by glucose-6-phosphate isomerase: pgi1, pgi2.
- D-Glucose 6-phosphate <=> 1D-myo-Inositol 3-phosphate (R07324, EC 5.5.1.4). Catalysed by myo-inositol-1-phosphate synthase: B446_19070, B446_23815.
- 1D-myo-Inositol 3-phosphate <=> myo-Inositol. 1D-myo-Inositol 3-phosphate + H2O <=> myo-Inositol + Orthophosphate (R01187, EC 3.1.3.25). Catalysed by myo-inositol-1(or 4)-monophosphatase: B446_05055, B446_27420.
- myo-Inositol <=> 2,4,6/3,5-Pentahydroxycyclohexanone. myo-Inositol + NAD+ <=> 2,4,6/3,5-Pentahydroxycyclohexanone + NADH + H+ (R01183, EC 1.1.1.18). Catalysed by myo-inositol 2-dehydrogenase / D-chiro-inositol 1-dehydrogenase: B446_04665, B446_29330, B446_31165.
- Starch <=> D-Glucose 1-phosphate. Starch + Orthophosphate <=> Amylose + D-Glucose 1-phosphate (R02111, EC 2.4.1.1). Catalysed by glycogen phosphorylase: B446_25505; 4-alpha-glucanotransferase: B446_14080.
- Starch <=> Maltose + Dextrin. Starch <=> Dextrin + Maltose (R02112, EC 3.2.1.1). Catalysed by alpha-amylase: B446_11680; maltose alpha-D-glucosyltransferase / alpha-amylase: B446_04145, B446_25495.
- Maltodextrin <=> Maltose. Maltodextrin + H2O <=> Maltose (R11262, EC 3.2.1.1). Catalysed by alpha-amylase: B446_11680; maltose alpha-D-glucosyltransferase / alpha-amylase: B446_04145, B446_25495.
- alpha,alpha-Trehalose <=> D-Glucose. alpha,alpha-Trehalose + Orthophosphate <=> D-Glucose + beta-D-Glucose 1-phosphate (R02727, EC 2.4.1.64). Catalysed by alpha,alpha-trehalose phosphorylase: B446_01850, B446_33440.
- O-Succinyl-L-homoserine <=> Succinate + L-Cystathionine. O-Succinyl-L-homoserine + L-Cysteine <=> L-Cystathionine + Succinate (R03260, EC 2.5.1.48). Catalysed by cystathionine gamma-synthase: B446_23210.
- Succinate <=> Succinyl-CoA. ATP + Succinate + CoA <=> ADP + Orthophosphate + Succinyl-CoA (R00405, EC 6.2.1.5). Catalysed by succinyl-CoA synthetase alpha subunit: B446_22580; succinyl-CoA synthetase beta subunit: sucC (B446_22575).
- Succinate <=> Fumarate. Quinone + Succinate <=> Hydroquinone + Fumarate (R02164, EC 1.3.5.1). Catalysed by succinate dehydrogenase flavoprotein subunit: sdhA1 (B446_22780), sdhA2 (B446_23950), sdhA3 (B446_31945); succinate dehydrogenase iron-sulfur subunit: sdhB (B446_22775), B446_23945, B446_31950; succinate dehydrogenase cytochrome b subunit: B446_22790, B446_31940; succinate dehydrogenase membrane anchor subunit: B446_22785.
- L-Threonine <=> Glycine. L-Threonine <=> Glycine + Acetaldehyde (R00751, EC 4.1.2.48). Catalysed by threonine aldolase: B446_05590, B446_31480.
- L-Threonine <=> 2-Oxobutanoate. L-Threonine <=> 2-Oxobutanoate + Ammonia (R00996, EC 4.3.1.19). Catalysed by threonine dehydratase: B446_04350, B446_23230.
- gamma-Carotene <=> Chlorobactene. gamma-Carotene + 2 Acceptor <=> Chlorobactene + 2 Reduced acceptor (R07541, EC 1.3.99.39). Catalysed by carotenoid phi-ring synthase / carotenoid chi-ring synthase: B446_02750.
- Penicillin <=> 6-Aminopenicillanate. Penicillin + H2O <=> Carboxylate + 6-Aminopenicillanate (R02170, EC 3.5.1.11). Catalysed by penicillin G amidase: B446_16510, B446_18475.
- Penicillin <=> Penicilloic acid. Penicillin + H2O <=> Penicilloic acid (R06363, EC 3.5.2.6). Catalysed by beta-lactamase class A: B446_02285, B446_33010.
- Fe-coproporphyrin III <=> Coproporphyrin III. Fe-coproporphyrin III + 2 H+ <=> Coproporphyrin III + Fe2+ (R11329, EC 4.99.1.9). Catalysed by protoporphyrin/coproporphyrin ferrochelatase: hemH.
- Aminofructose 6-phosphate <=> Iminoerythrose 4-phosphate. Aminofructose 6-phosphate + D-Ribose 5-phosphate <=> Iminoerythrose 4-phosphate + Sedoheptulose 7-phosphate (R06590, EC 2.2.1.1). Catalysed by transketolase: B446_10045, B446_19835, B446_19840, B446_29905, B446_30435.
- Cadaverine <=> 5-Aminopentanal. Cadaverine + H2O + Oxygen <=> 5-Aminopentanal + Ammonia + Hydrogen peroxide (R06740, EC 1.4.3.21). Catalysed by primary-amine oxidase: B446_28565.
- AMP <=> ADP. ATP + AMP <=> 2 ADP (R00127, EC 2.7.4.3). Catalysed by adenylate kinase: adk (B446_22160).
- IMP <=> 1-(5'-Phosphoribosyl)-5-formamido-4-imidazolecarboxamide. IMP + H2O <=> 1-(5'-Phosphoribosyl)-5-formamido-4-imidazolecarboxamide (R01127, EC 3.5.4.10). Catalysed by phosphoribosylaminoimidazolecarboxamide formyltransferase / IMP cyclohydrolase: purH (B446_22605).
- IMP <=> Xanthosine 5'-phosphate. IMP + NAD+ + H2O <=> Xanthosine 5'-phosphate + NADH + H+ (R01130, EC 1.1.1.205). Catalysed by IMP dehydrogenase: B446_22385, B446_22390.
- Xanthosine 5'-phosphate <=> Xanthine. Xanthosine 5'-phosphate + Diphosphate <=> Xanthine + 5-Phospho-alpha-D-ribose 1-diphosphate (R02142, EC 2.4.2.8). Catalysed by hypoxanthine phosphoribosyltransferase: B446_20690.
- Xanthosine 5'-phosphate <=> Xanthosine. Xanthosine 5'-phosphate + H2O <=> Xanthosine + Orthophosphate (R02719, EC 3.1.3.5). Catalysed by 5'-nucleotidase: B446_18040; 5'-nucleotidase: B446_14945.
- Xanthosine <=> Xanthine. Xanthosine + Orthophosphate <=> Xanthine + alpha-D-Ribose 1-phosphate (R02297, EC 2.4.2.1). Catalysed by purine-nucleoside phosphorylase: B446_23065.
- L-Asparagine <=> L-Aspartate. L-Asparagine + H2O <=> L-Aspartate + Ammonia (R00485, EC 3.5.1.1). Catalysed by L-asparaginase: B446_27590.
- Sulfate <=> Adenylyl sulfate. ATP + Sulfate <=> Diphosphate + Adenylyl sulfate (R00529, EC 2.7.7.4). Catalysed by sulfate adenylyltransferase subunit 1: B446_28700; sulfate adenylyltransferase subunit 2: B446_28705.
- L-Asparagine <=> L-Aspartate. ATP + L-Aspartate + L-Glutamine + H2O <=> AMP + Diphosphate + L-Asparagine + L-Glutamate (R00578, EC 6.3.5.4). Catalysed by asparagine synthase (glutamine-hydrolysing): B446_00870, B446_04630, B446_34420.
- Ethanol <=> Acetaldehyde. Ethanol + NADP+ <=> Acetaldehyde + NADPH + H+ (R00746, EC 1.1.1.2). Catalysed by alcohol dehydrogenase (NADP+): B446_23180.
- Ethanol <=> Acetaldehyde. Ethanol + NAD+ <=> Acetaldehyde + NADH + H+ (R00754, EC 1.1.1.1). Catalysed by S-(hydroxymethyl)glutathione dehydrogenase / alcohol dehydrogenase: B446_08855, B446_12070; alcohol dehydrogenase, propanol-preferring: B446_14475.
- 5-Phosphoribosylamine <=> 5-Phospho-alpha-D-ribose 1-diphosphate. 5-Phosphoribosylamine + Diphosphate + L-Glutamate <=> L-Glutamine + 5-Phospho-alpha-D-ribose 1-diphosphate + H2O (R01072, EC 2.4.2.14). Catalysed by amidophosphoribosyltransferase: B446_18350.
- L-Leucine <=> 4-Methyl-2-oxopentanoate. L-Leucine + 2-Oxoglutarate <=> 4-Methyl-2-oxopentanoate + L-Glutamate (R01090, EC 2.6.1.42). Catalysed by branched-chain amino acid aminotransferase: B446_07960, B446_25915.
- Butanoyl-CoA <=> Crotonoyl-CoA. Butanoyl-CoA + FAD <=> FADH2 + Crotonoyl-CoA (R01175, EC 1.3.3.6, 1.3.8.7). Catalysed by acyl-CoA oxidase: B446_01125, B446_03465, B446_34170; acyl-CoA dehydrogenase: B446_00460, B446_00465, B446_00965, B446_03160, B446_03165, B446_05290, B446_08750, B446_34325, B446_34825, B446_34830.
- alpha-D-Glucose <=> beta-D-Glucose (R01602, EC 5.1.3.3). Catalysed by aldose 1-epimerase: B446_12490, B446_12575, B446_20005.
- beta-D-Glucose <=> beta-D-Glucose 6-phosphate. ATP + beta-D-Glucose <=> ADP + beta-D-Glucose 6-phosphate (R01600, EC 2.7.1.2). Catalysed by glucokinase: B446_05540, B446_11150, B446_17525, B446_29355.
- beta-D-Glucose <=> beta-D-Glucose 6-phosphate. Polyphosphate + beta-D-Glucose <=> Polyphosphate + beta-D-Glucose 6-phosphate (R02187, EC 2.7.1.63). Catalysed by polyphosphate glucokinase: B446_23660.
- Apo-[acyl-carrier protein] <=> Acyl-carrier protein. CoA + Apo-[acyl-carrier protein] <=> Adenosine 3',5'-bisphosphate + Acyl-carrier protein (R01625, EC 2.7.8.7). Catalysed by holo-[acyl-carrier protein] synthase: acpS (B446_22240); enterobactin synthetase component D / holo-[acyl-carrier protein] synthase: kirP, B446_30475.
- alpha-D-Glucose <=> alpha-D-Glucose 6-phosphate. ATP + alpha-D-Glucose <=> ADP + alpha-D-Glucose 6-phosphate (R01786, EC 2.7.1.2). Catalysed by glucokinase: B446_05540, B446_11150, B446_17525, B446_29355.
- (S)-3-Hydroxybutanoyl-CoA <=> Acetoacetyl-CoA. (S)-3-Hydroxybutanoyl-CoA + NAD+ <=> Acetoacetyl-CoA + NADH + H+ (R01975, EC 1.1.1.35). Catalysed by 3-hydroxyacyl-CoA dehydrogenase / enoyl-CoA hydratase / 3-hydroxybutyryl-CoA epimerase: B446_30710.
- alpha-D-Glucose <=> alpha-D-Glucose 6-phosphate. Polyphosphate + alpha-D-Glucose <=> Polyphosphate + alpha-D-Glucose 6-phosphate (R02189, EC 2.7.1.63). Catalysed by polyphosphate glucokinase: B446_23660.
- N-Acetylornithine <=> N-Acetyl-L-glutamate 5-semialdehyde. N-Acetylornithine + 2-Oxoglutarate <=> N-Acetyl-L-glutamate 5-semialdehyde + L-Glutamate (R02283, EC 2.6.1.11). Catalysed by acetylornithine/N-succinyldiaminopimelate aminotransferase: argD (B446_08170).
- Prunasin <=> Mandelonitrile. Prunasin + H2O <=> Mandelonitrile + D-Glucose (R02558, EC 3.2.1.21). Catalysed by beta-glucosidase: B446_12495, B446_25960; beta-glucosidase: B446_13055, B446_14765, B446_30230.
- Long-chain alcohol <=> Wax ester. Long-chain acyl-CoA + Long-chain alcohol <=> CoA + Wax ester (R13459, EC 2.3.1.75). Catalysed by wax synthase / diacylglycerol O-acyltransferase: B446_31770.
- Prunasin <=> Amygdalin. Prunasin + D-Glucose <=> Amygdalin + H2O (R02985, EC 3.2.1.21). Catalysed by beta-glucosidase: B446_12495, B446_25960; beta-glucosidase: B446_13055, B446_14765, B446_30230.
- (S)-3-Hydroxybutanoyl-CoA <=> Crotonoyl-CoA. (S)-3-Hydroxybutanoyl-CoA <=> Crotonoyl-CoA + H2O (R03026, EC 4.2.1.17). Catalysed by enoyl-CoA hydratase: B446_25590; 3-hydroxyacyl-CoA dehydrogenase / enoyl-CoA hydratase / 3-hydroxybutyryl-CoA epimerase: B446_30710.
- (S)-2-Methylbutanoyl-CoA <=> 2-Methylbut-2-enoyl-CoA. (S)-2-Methylbutanoyl-CoA + Acceptor <=> 2-Methylbut-2-enoyl-CoA + Reduced acceptor (R03172, EC 1.3.8.5, 1.3.8.7). Catalysed by acyl-CoA dehydrogenase: B446_00460, B446_00465, B446_00965, B446_03160, B446_03165, B446_05290, B446_08750, B446_34325, B446_34825, B446_34830; short-chain 2-methylacyl-CoA dehydrogenase: B446_14660.
- Links (S)-2-Methylbutanoyl-CoA and CoA. (S)-2-Methylbutanoyl-CoA + Enzyme N6-(dihydrolipoyl)lysine <=> CoA + [Dihydrolipoyllysine-residue (2-methylpropanoyl)transferase] S-(2-methylbutanoyl)dihydrolipoyllysine (R03174, EC 2.3.1.168). Catalysed by 2-oxoisovalerate dehydrogenase E2 component (dihydrolipoyl transacylase): B446_19415, B446_19475.
- 5-Phosphoribosylamine <=> 5'-Phosphoribosylglycinamide. ATP + 5-Phosphoribosylamine + Glycine <=> ADP + Orthophosphate + 5'-Phosphoribosylglycinamide (R04144, EC 6.3.4.13). Catalysed by phosphoribosylamine---glycine ligase: B446_18425.
- 5'-Phosphoribosylglycinamide <=> 5'-Phosphoribosyl-N-formylglycinamide. 10-Formyltetrahydrofolate + 5'-Phosphoribosylglycinamide <=> Tetrahydrofolate + 5'-Phosphoribosyl-N-formylglycinamide (R04325, EC 2.1.2.2). Catalysed by phosphoribosylglycinamide formyltransferase 1: purN (B446_22600).
- 5'-Phosphoribosyl-N-formylglycinamide <=> 2-(Formamido)-N1-(5'-phosphoribosyl)acetamidine. ATP + 5'-Phosphoribosyl-N-formylglycinamide + L-Glutamine + H2O <=> ADP + Orthophosphate + 2-(Formamido)-N1-(5'-phosphoribosyl)acetamidine + L-Glutamate (R04463, EC 6.3.5.3). Catalysed by phosphoribosylformylglycinamidine synthase subunit PurS: B446_18380; phosphoribosylformylglycinamidine synthase subunit PurQ / glutaminase: B446_18375; phosphoribosylformylglycinamidine synthase subunit PurL: B446_18370.
- 2-(Formamido)-N1-(5'-phosphoribosyl)acetamidine <=> Aminoimidazole ribotide. ATP + 2-(Formamido)-N1-(5'-phosphoribosyl)acetamidine <=> ADP + Orthophosphate + Aminoimidazole ribotide (R04208, EC 6.3.3.1). Catalysed by phosphoribosylformylglycinamidine cyclo-ligase: B446_18345.
- Aminoimidazole ribotide <=> 5-Carboxyamino-1-(5-phospho-D-ribosyl)imidazole. ATP + Aminoimidazole ribotide + HCO3- <=> ADP + Orthophosphate + 5-Carboxyamino-1-(5-phospho-D-ribosyl)imidazole (R07404, EC 6.3.4.18). Catalysed by 5-(carboxyamino)imidazole ribonucleotide synthase: B446_15875.
- 5-Carboxyamino-1-(5-phospho-D-ribosyl)imidazole <=> 1-(5-Phospho-D-ribosyl)-5-amino-4-imidazolecarboxylate (R07405, EC 5.4.99.18). Catalysed by 5-(carboxyamino)imidazole ribonucleotide mutase: B446_15870.
- 1-(5-Phospho-D-ribosyl)-5-amino-4-imidazolecarboxylate <=> 1-(5'-Phosphoribosyl)-5-amino-4-(N-succinocarboxamide)-imidazole. ATP + 1-(5-Phospho-D-ribosyl)-5-amino-4-imidazolecarboxylate + L-Aspartate <=> ADP + Orthophosphate + 1-(5'-Phosphoribosyl)-5-amino-4-(N-succinocarboxamide)-imidazole (R04591, EC 6.3.2.6). Catalysed by phosphoribosylaminoimidazole-succinocarboxamide synthase: B446_18410.
- 1-(5'-Phosphoribosyl)-5-amino-4-(N-succinocarboxamide)-imidazole <=> 1-(5'-Phosphoribosyl)-5-amino-4-imidazolecarboxamide. 1-(5'-Phosphoribosyl)-5-amino-4-(N-succinocarboxamide)-imidazole <=> Fumarate + 1-(5'-Phosphoribosyl)-5-amino-4-imidazolecarboxamide (R04559, EC 4.3.2.2). Catalysed by adenylosuccinate lyase: B446_06570.
- 1-(5'-Phosphoribosyl)-5-amino-4-imidazolecarboxamide <=> 1-(5'-Phosphoribosyl)-5-formamido-4-imidazolecarboxamide. 10-Formyltetrahydrofolate + 1-(5'-Phosphoribosyl)-5-amino-4-imidazolecarboxamide <=> Tetrahydrofolate + 1-(5'-Phosphoribosyl)-5-formamido-4-imidazolecarboxamide (R04560, EC 2.1.2.3). Catalysed by phosphoribosylaminoimidazolecarboxamide formyltransferase / IMP cyclohydrolase: purH.
- (2S,3S)-3-Hydroxy-2-methylbutanoyl-CoA <=> 2-Methylacetoacetyl-CoA. (2S,3S)-3-Hydroxy-2-methylbutanoyl-CoA + NAD+ <=> 2-Methylacetoacetyl-CoA + NADH + H+ (R04203, EC 1.1.1.35). Catalysed by 3-hydroxyacyl-CoA dehydrogenase / enoyl-CoA hydratase / 3-hydroxybutyryl-CoA epimerase: B446_30710.
- (2S,3S)-3-Hydroxy-2-methylbutanoyl-CoA <=> 2-Methylbut-2-enoyl-CoA. (2S,3S)-3-Hydroxy-2-methylbutanoyl-CoA <=> 2-Methylbut-2-enoyl-CoA + H2O (R04204, EC 4.2.1.17). Catalysed by enoyl-CoA hydratase: B446_25590; 3-hydroxyacyl-CoA dehydrogenase / enoyl-CoA hydratase / 3-hydroxybutyryl-CoA epimerase: B446_30710.
- 2-Octaprenyl-6-methoxy-1,4-benzoquinone <=> 2-Octaprenyl-3-methyl-6-methoxy-1,4-benzoquinone. 2-Octaprenyl-6-methoxy-1,4-benzoquinone + S-Adenosyl-L-methionine <=> 2-Octaprenyl-3-methyl-6-methoxy-1,4-benzoquinone + S-Adenosyl-L-homocysteine (R04990). Catalysed by demethylmenaquinone methyltransferase / 2-methoxy-6-polyprenyl-1,4-benzoquinol methylase: ubiE.
- Diplopterol <=> Squalene. Squalene + H2O <=> Diplopterol (R07323, EC 4.2.1.129). Catalysed by squalene-hopene/tetraprenyl-beta-curcumene cyclase: B446_30850.
- Butanoyl-CoA <=> Crotonoyl-CoA. Butanoyl-CoA + NADP+ <=> Crotonoyl-CoA + NADPH + H+ (R09738, EC 1.3.1.86). Catalysed by crotonyl-CoA reductase: kirN (B446_01590), B446_29770, kirN (B446_33700).
- dTDP-6-deoxy-beta-L-talose <=> dTDP-L-rhamnose (R10279, EC 5.1.3.25). Catalysed by dTDP-L-rhamnose 4-epimerase: B446_19745.
- Very-long-chain acyl-CoA <=> Very-long-chain alpha-carboxyacyl-CoA. ATP + Very-long-chain acyl-CoA + HCO3- <=> ADP + Orthophosphate + Very-long-chain alpha-carboxyacyl-CoA (R13256, EC 6.4.1.-). Catalysed by acetyl-CoA/propionyl-CoA/long-chain acyl-CoA carboxylase, biotin carboxylase, biotin carboxyl carrier protein: B446_23085; propionyl-CoA/long-chain acyl-CoA carboxylase carboxyl transferase subunit: B446_23110; acyl-CoA carboxylase epsilon subunit: B446_23105.
- Links Very-long-chain acyl-[acyl-carrier protein] and Very-long-chain trans-2-enoyl-[acyl-carrier protein]. Very-long-chain acyl-[acyl-carrier protein] + NAD+ <=> Very-long-chain trans-2-enoyl-[acyl-carrier protein] + NADH + H+ (R13265, EC 1.3.1.118). Catalysed by meromycolic acid enoyl-[acyl-carrier protein] reductase: B446_09395, B446_27900.
- UDP-glucose <=> D-Glucose 1-phosphate. UTP + D-Glucose 1-phosphate <=> Diphosphate + UDP-glucose (R00289, EC 2.7.7.9). Catalysed by UTP--glucose-1-phosphate uridylyltransferase: B446_06825, B446_16500.
- D-Fructose <=> D-Fructose 6-phosphate. ATP + D-Fructose <=> ADP + D-Fructose 6-phosphate (R00760, EC 2.7.1.4). Catalysed by fructokinase: B446_10180.
- Sucrose <=> D-Fructose. Sucrose + H2O <=> D-Fructose + D-Glucose (R00801, EC 3.2.1.20). Catalysed by alpha-glucosidase: B446_07180, B446_10085, B446_11685, B446_19670, B446_30520.
- UDP-glucose <=> alpha,alpha'-Trehalose 6-phosphate. UDP-glucose + alpha-D-Glucose 6-phosphate <=> UDP + alpha,alpha'-Trehalose 6-phosphate (R02737, EC 2.4.1.15). Catalysed by trehalose 6-phosphate synthase: B446_17505.
- alpha,alpha'-Trehalose 6-phosphate <=> alpha,alpha-Trehalose. alpha,alpha'-Trehalose 6-phosphate + H2O <=> alpha,alpha-Trehalose + Orthophosphate (R02778, EC 3.1.3.12). Catalysed by trehalose 6-phosphate phosphatase: B446_17510.
- (S)-3-Methyl-2-oxopentanoic acid + Enzyme N6-(lipoyl)lysine <=> [Dihydrolipoyllysine-residue (2-methylpropanoyl)transferase] S-(2-methylbutanoyl)dihydrolipoyllysine + CO2 (R04225, EC 1.2.4.4). Catalysed by 2-oxoisovalerate dehydrogenase E1 component subunit alpha: B446_19405, B446_19465; 2-oxoisovalerate dehydrogenase E1 component subunit beta: B446_19410, B446_19470.
- Prephytoene diphosphate <=> all-trans-Phytoene + Diphosphate (R07270, EC 2.5.1.32). Catalysed by 15-cis-phytoene synthase: B446_02725, B446_30835.
- Enzyme N6-(dihydrolipoyl)lysine + NAD+ <=> Enzyme N6-(lipoyl)lysine + NADH + H+ (R07618, EC 1.8.1.4). Catalysed by dihydrolipoyl dehydrogenase: B446_11425.
- Long-chain acyl-[acyl-carrier protein] + NAD+ <=> Long-chain trans-2-enoyl-[acyl-carrier protein] + NADH + H+ (R13261, EC 1.3.1.118). Catalysed by meromycolic acid enoyl-[acyl-carrier protein] reductase: B446_09395, B446_27900.

## Other genes on the map
- B446_12800: pyruvate phosphate dikinase [K01006; EC 2.7.9.1]
- lysY (B446_19850): putative LysW-gamma-L-alpha-aminoadipyl-6-phosphate reductase [K05829; EC 1.2.1.103, 1.2.1.106]

## Modules complete in this genome
- Valine/isoleucine biosynthesis, pyruvate => valine / 2-oxobutanoate => isoleucine (M00019)
- Tryptophan biosynthesis, chorismate => tryptophan (M00023)
- C10-C20 isoprenoid biosynthesis, bacteria (M00364)
- C10-C20 isoprenoid biosynthesis, archaea (M00365)
- Histidine biosynthesis, PRPP => histidine (M00026)
- Pantothenate biosynthesis, valine/L-aspartate => pantothenate (M00119)
- Threonine biosynthesis, aspartate => homoserine => threonine (M00018)
- C5 isoprenoid biosynthesis, non-mevalonate pathway (M00096)
- Lycopene biosynthesis, geranylgeranyl-PP => lycopene (M00097)
- Leucine biosynthesis, 2-oxoisovalerate => 2-oxoisocaproate (M00432)
- Siroheme biosynthesis, glutamyl-tRNA => siroheme (M00846)
- Cyclooctatin biosynthesis, dimethylallyl-PP + isopentenyl-PP => cyclooctatin (M00921)
- Ornithine-ammonia cycle (M00978)
